Glycerophospholipid metabolism in Lachnospira multipara LB2003 (part 2 of 2)
Subsystem of AGORA2 Lachnospira multipara LB2003, a genome-scale metabolic model of Lachnospira multipara LB2003, version 2.01. It holds 148 reactions and 13 genes.
Reactions are grouped by the subsystem they have in other AGORA2 strains.

- CDP-1,2-dianteisoheptadecanoylglycerol (14-methyl-hexadecanoyl, anteiso-C17) + Glycerol 3-phosphate -> CMP + H+ + Phosphatidylglycerophosphate (14-methyl-hexadecanoyl, anteiso-C17) in the cytoplasm. anteisoheptadecanoyl-CDPdiacylglycerolsn-glycerol-3-phosphate 3-phosphatidyltransferase (EC 2.7.8.5), encoded by T537_RS0101250. MetaNetX MNXR28717.
- H2O + Phosphatidylglycerophosphate (14-methyl-hexadecanoyl, anteiso-C17) -> Phosphatidylglycerol (14-methyl-hexadecanoyl, anteiso-C17) + phosphate in the cytoplasm. anteisoheptadecanoyl-Phosphatidylglycerophosphate phosphohydrolase (EC 3.1.3.27), encoded by T537_RS0101695. MetaNetX MNXR28723.
- CDP-1,2-dianteisoheptadecanoylglycerol (14-methyl-hexadecanoyl, anteiso-C17) + L-serine -> CMP + H+ + Phosphatidylserine (14-methyl-hexadecanoyl, anteiso-C17) in the cytoplasm. anteisoheptadecanoyl-CDPdiacylglycerol-serine O-phosphatidyltransferase (EC 2.7.8.8), no gene assigned. MetaNetX MNXR28684.
- H+ + Phosphatidylserine (14-methyl-hexadecanoyl, anteiso-C17) -> CO2 + Phosphatidylethanolamine (14-methyl-hexadecanoyl, anteiso-C17) in the cytoplasm. anteisoheptadecanoyl-phosphatidylserine decarboxylase (EC 4.1.1.65), no gene assigned. MetaNetX MNXR28690.
- H2O + 1,2-dianteisoheptadecanoyl-sn-glycerol 3-phosphate (14-methyl-hexadecanoyl, anteiso-C17) -> 1,2-Dianteisoheptadecanoyl-sn-glycerol + phosphate in the cytoplasm. anteisoheptadecanoyl-phosphatidic acid phosphatase (EC 3.1.3.4), no gene assigned. MetaNetX MNXR28696.
- 1,2-Dianteisoheptadecanoyl-sn-glycerol + UDPglucose <-> H+ + Monoglucosyl-1,2 dianteisoheptadecanoylglycerol + UDP in the cytoplasm. anteisoheptadecanoyl-UDP-glucosyltransferase (monoglucosyl), no gene assigned. MetaNetX MNXR80529.
- Monoglucosyl-1,2 dianteisoheptadecanoylglycerol + UDPglucose <-> Diglucosyl-1,2 dianteisoheptadecanoylglycerol + H+ + UDP in the cytoplasm. anteisoheptadecanoyl-UDP-glucosyltransferase (diglucosyl), no gene assigned. MetaNetX MNXR80520.
- Glycerol 3-phosphate + H+ + fa1coa,Iso-C14:0 CoA Isotetradecanoyl-CoA -> 1-isotetradecanoyl-sn-glycerol 3-phosphate (12-methyl-tridecanoyl, iso-C14) + CoA in the cytoplasm. isotetradecanoyl-glycerol-3-phosphate O-acyltransferase (EC 2.3.1.15), encoded by T537_RS0101600 and T537_RS0101470. MetaNetX MNXR28664.
- 1-isotetradecanoyl-sn-glycerol 3-phosphate (12-methyl-tridecanoyl, iso-C14) + fa1coa,Iso-C14:0 CoA Isotetradecanoyl-CoA -> CoA + H+ + 1,2-diisotetradecanoyl-sn-glycerol 3-phosphate (12-methyl-tridecanoyl, iso-C14) in the cytoplasm. isotetradecanoyl-1-acylglycerol-3-phosphate O-acyltransferase (EC 2.3.1.51), encoded by T537_RS0103360. MetaNetX MNXR28673.
- CTP + H+ + 1,2-diisotetradecanoyl-sn-glycerol 3-phosphate (12-methyl-tridecanoyl, iso-C14) -> CDP-1,2-diisotetradecanoylglycerol (12-methyl-tridecanoyl, iso-C14) + Diphosphate in the cytoplasm. isotetradecanoyl-phosphatidate cytidylyltransferase (EC 2.7.7.41), encoded by T537_RS0106130. MetaNetX MNXR80503.
- CDP-1,2-diisotetradecanoylglycerol (12-methyl-tridecanoyl, iso-C14) + Glycerol 3-phosphate -> CMP + H+ + Phosphatidylglycerophosphate (12-methyltridecanoyl, iso-C14) in the cytoplasm. isotetradecanoyl-CDPdiacylglycerolsn-glycerol-3-phosphate 3-phosphatidyltransferase (EC 2.7.8.5), encoded by T537_RS0101250. MetaNetX MNXR28718.
- H2O + Phosphatidylglycerophosphate (12-methyltridecanoyl, iso-C14) -> Phosphatidylglycerol (12-methyltridecanoyl, iso-C14) + phosphate in the cytoplasm. isotetradecanoyl-Phosphatidylglycerophosphate phosphohydrolase (EC 3.1.3.27), encoded by T537_RS0101695. MetaNetX MNXR28724.
- Glycerol 3-phosphate + H+ + fa3coa,Iso-C15:0 CoA Isopentadecanoyl-CoA -> 1-isopentadecanoyl-sn-glycerol 3-phosphate (13-methyl-tetradecanoyl, iso-C15) + CoA in the cytoplasm. isopentadecanoyl-glycerol-3-phosphate O-acyltransferase (EC 2.3.1.15), encoded by T537_RS0101600 and T537_RS0101470. MetaNetX MNXR28665.
- 1-isopentadecanoyl-sn-glycerol 3-phosphate (13-methyl-tetradecanoyl, iso-C15) + fa3coa,Iso-C15:0 CoA Isopentadecanoyl-CoA -> CoA + H+ + 1,2-diisopentadecanoyl-sn-glycerol 3-phosphate (13-methyl-tetradecanoyl, iso-C15) in the cytoplasm. isopentadecanoyl-1-acylglycerol-3-phosphate O-acyltransferase (EC 2.3.1.51), encoded by T537_RS0103360. MetaNetX MNXR28674.
- CTP + H+ + 1,2-diisopentadecanoyl-sn-glycerol 3-phosphate (13-methyl-tetradecanoyl, iso-C15) -> CDP-1,2-diisopentadecanoylglycerol (13-methyl-tetradecanoyl, iso-C15) + Diphosphate in the cytoplasm. isopentadecanoyl-phosphatidate cytidylyltransferase (EC 2.7.7.41), encoded by T537_RS0106130. MetaNetX MNXR80504.
- CDP-1,2-diisopentadecanoylglycerol (13-methyl-tetradecanoyl, iso-C15) + Glycerol 3-phosphate -> CMP + H+ + Phosphatidylglycerophosphate (13-methyltetradecanoyl, iso-C15) in the cytoplasm. isopentadecanoyl-CDPdiacylglycerolsn-glycerol-3-phosphate 3-phosphatidyltransferase (EC 2.7.8.5), encoded by T537_RS0101250. MetaNetX MNXR28719.
- H2O + Phosphatidylglycerophosphate (13-methyltetradecanoyl, iso-C15) -> Phosphatidylglycerol (13-methyltetradecanoyl, iso-C15) + phosphate in the cytoplasm. isopentadecanoyl-Phosphatidylglycerophosphate phosphohydrolase (EC 3.1.3.27), encoded by T537_RS0101695. MetaNetX MNXR28725.
- Glycerol 3-phosphate + H+ + fa6coa,Iso-C16:0 CoA Isohexadecanoyl-CoA -> 1-isohexadecanoyl-sn-glycerol 3-phosphate (14-methyl-pentadecanoyl, iso-C16) + CoA in the cytoplasm. isohexadecanoyl-glycerol-3-phosphate O-acyltransferase (EC 2.3.1.15), encoded by T537_RS0101600 and T537_RS0101470. MetaNetX MNXR28667.
- 1-isohexadecanoyl-sn-glycerol 3-phosphate (14-methyl-pentadecanoyl, iso-C16) + fa6coa,Iso-C16:0 CoA Isohexadecanoyl-CoA -> CoA + H+ + 1,2-diisohexadecanoyl-sn-glycerol 3-phosphate (14-methyl-pentadecanoyl, iso-C16) in the cytoplasm. isohexadecanoyl-1-acylglycerol-3-phosphate O-acyltransferase (EC 2.3.1.51), encoded by T537_RS0103360. MetaNetX MNXR28676.
- CTP + H+ + 1,2-diisohexadecanoyl-sn-glycerol 3-phosphate (14-methyl-pentadecanoyl, iso-C16) -> CDP-1,2-diisohexadecanoylglycerol (14-methyl-pentadecanoyl, iso-C16) + Diphosphate in the cytoplasm. isohexadecanoyl-phosphatidate cytidylyltransferase (EC 2.7.7.41), encoded by T537_RS0106130. MetaNetX MNXR80506.
- CDP-1,2-diisohexadecanoylglycerol (14-methyl-pentadecanoyl, iso-C16) + Glycerol 3-phosphate -> CMP + H+ + Phosphatidylglycerophosphate (14-methylpentadecanoyl, iso-C16) in the cytoplasm. isohexadecanoyl-CDPdiacylglycerolsn-glycerol-3-phosphate 3-phosphatidyltransferase (EC 2.7.8.5), encoded by T537_RS0101250. MetaNetX MNXR28721.
- H2O + Phosphatidylglycerophosphate (14-methylpentadecanoyl, iso-C16) -> Phosphatidylglycerol (14-methylpentadecanoyl, iso-C16) + phosphate in the cytoplasm. isohexadecanoyl-Phosphatidylglycerophosphate phosphohydrolase (EC 3.1.3.27), encoded by T537_RS0101695. MetaNetX MNXR28727.
- Glycerol 3-phosphate + fa11coa, Iso-C17:0 CoA Isoheptadecanoyl-CoA -> 1-isoheptadecanoyl-sn-glycerol 3-phosphate (15-methyl-hexadecanoyl, iso-C17) + CoA in the cytoplasm. isoheptadecanoyl-glycerol-3-phosphate O-acyltransferase (EC 2.3.1.15), encoded by T537_RS0101470 and T537_RS0101600. MetaNetX MNXR28662.
- 1-isoheptadecanoyl-sn-glycerol 3-phosphate (15-methyl-hexadecanoyl, iso-C17) + fa11coa, Iso-C17:0 CoA Isoheptadecanoyl-CoA -> CoA + 1,2-diisoheptadecanoyl-sn-glycerol 3-phosphate (15-methyl-hexadecanoyl, iso-C17) in the cytoplasm. isoheptadecanoyl-1-acylglycerol-3-phosphate O-acyltransferase (EC 2.3.1.51), encoded by T537_RS0103360. MetaNetX MNXR28672.
- CTP + H+ + 1,2-diisoheptadecanoyl-sn-glycerol 3-phosphate (15-methyl-hexadecanoyl, iso-C17) -> CDP-1,2-diisoheptadecanoylglycerol (15-methyl-hexadecanoyl, iso-C17) + Diphosphate in the cytoplasm. isoheptadecanoyl-phosphatidate cytidylyltransferase (EC 2.7.7.41), encoded by T537_RS0106130. MetaNetX MNXR80501.
- CDP-1,2-diisoheptadecanoylglycerol (15-methyl-hexadecanoyl, iso-C17) + Glycerol 3-phosphate -> CMP + H+ + Phosphatidylglycerophosphate (15-methyl-hexadecanoyl, iso-C17) in the cytoplasm. isoheptadecanoyl-CDPdiacylglycerolsn-glycerol-3-phosphate 3-phosphatidyltransferase (EC 2.7.8.5), encoded by T537_RS0101250. MetaNetX MNXR28716.
- H2O + Phosphatidylglycerophosphate (15-methyl-hexadecanoyl, iso-C17) -> Phosphatidylglycerol (15-methyl-hexadecanoyl, iso-C17) + phosphate in the cytoplasm. isoheptadecanoyl-Phosphatidylglycerophosphate phosphohydrolase (EC 3.1.3.27), encoded by T537_RS0101695. MetaNetX MNXR28722.
- CDP-1,2-diisoheptadecanoylglycerol (15-methyl-hexadecanoyl, iso-C17) + L-serine -> CMP + H+ + Phosphatidylserine (15-methyl-hexadecanoyl, iso-C17) in the cytoplasm. isoheptadecanoyl-CDPdiacylglycerol-serine O-phosphatidyltransferase (EC 2.7.8.8), no gene assigned. MetaNetX MNXR28683.
- H+ + Phosphatidylserine (15-methyl-hexadecanoyl, iso-C17) -> CO2 + Phosphatidylethanolamine (15-methyl-hexadecanoyl, iso-C17) in the cytoplasm. isoheptadecanoyl-phosphatidylserine decarboxylase (EC 4.1.1.65), no gene assigned. MetaNetX MNXR28689.
- H2O + 1,2-diisoheptadecanoyl-sn-glycerol 3-phosphate (15-methyl-hexadecanoyl, iso-C17) -> 1,2-Diisoheptadecanoyl-sn-glycerol + phosphate in the cytoplasm. isoheptadecanoyl-phosphatidic acid phosphatase (EC 3.1.3.4), no gene assigned. MetaNetX MNXR28695.
- CTP + Glycerol 3-phosphate + H+ -> CDPglycerol + Diphosphate in the cytoplasm. glycerol-3-phosphate cytidylyltransferase (EC 2.7.7.39), encoded by T537_RS0106265. MetaNetX MNXR99874.
- Glycerol 3-phosphate + NAD+ <-> Dihydroxyacetone phosphate + H+ + NADH in the cytoplasm. Glycerol-3-Phosphate Dehydrogenase (NAD) (EC 1.1.1.94), encoded by T537_RS0101605. MetaNetX MNXR2438.
- Glycerol 3-phosphate + NADP+ -> Dihydroxyacetone phosphate + H+ + NADPH in the cytoplasm. glycerol-3-phosphate dehydrogenase (NADP) (EC 1.1.1.94), encoded by T537_RS0101605. Rhea 11099; KEGG R00844; MetaNetX MNXR99877.
- sn-Glycero-3-phosphocholine + H2O -> Choline + Glycerol 3-phosphate + H+ in the cytoplasm. Glycerophosphodiester Phosphodiesterase (Glycerophosphocholine) (EC 3.1.4.2, 3.1.4.46), encoded by T537_RS0100045. Rhea 16064; KEGG R01030; MetaNetX MNXR100410.
- 1-Acyl-sn-glycero-3-phosphoethanolamine (n-C12:0) + H2O -> laurate + sn-Glycero-3-phosphoethanolamine + H+ in the cytoplasm. Lysophospholipase L1 (2-acylglycerophosphoethanolamine, n-C12:0) (EC 3.1.1.5), encoded by T537_RS0109805. MetaNetX MNXR94194.
- sn-Glycero-3-phosphoethanolamine + H2O -> Ethanolamine + Glycerol 3-phosphate + H+ in the cytoplasm. Glycerophosphodiester phosphodiesterase (Glycerophosphoethanolamine) (EC 3.1.4.46), encoded by T537_RS0100045. MetaNetX MNXR2803.
- 1-Acyl-sn-glycero-3-phosphoethanolamine (n-C14:0) + H2O -> sn-Glycero-3-phosphoethanolamine + H+ + tetradecanoate (n-C14:0) in the cytoplasm. Lysophospholipase L1 (2-acylglycerophosphoethanolamine, n-C14:0) (EC 3.1.1.5), encoded by T537_RS0109805. MetaNetX MNXR3277.
- 1-Acyl-sn-glycero-3-phosphoethanolamine (n-C14:1) + H2O -> sn-Glycero-3-phosphoethanolamine + H+ + tetradecenoate (n-C14:1) in the cytoplasm. Lysophospholipase L1 (2-acylglycerophosphoethanolamine, n-C14:1) (EC 3.1.1.5), encoded by T537_RS0109805. MetaNetX MNXR94195.
- 1-Acyl-sn-glycero-3-phosphoethanolamine (n-C16:0) + H2O -> sn-Glycero-3-phosphoethanolamine + H+ + Hexadecanoate (n-C16:0) in the cytoplasm. Lysophospholipase L1 (2-acylglycerophosphoethanolamine, n-C16:0) (EC 3.1.1.5), encoded by T537_RS0109805. MetaNetX MNXR3279.
- 1-Acyl-sn-glycero-3-phosphoethanolamine (n-C16:1) + H2O -> sn-Glycero-3-phosphoethanolamine + H+ + Hexadecenoate (n-C16:1) in the cytoplasm. Lysophospholipase L1 (2-acylglycerophosphoethanolamine, n-C16:1) (EC 3.1.1.5), encoded by T537_RS0109805. MetaNetX MNXR94196.
- 1-Acyl-sn-glycero-3-phosphoethanolamine (n-C18:0) + H2O -> sn-Glycero-3-phosphoethanolamine + H+ + octadecanoate (n-C18:0) in the cytoplasm. Lysophospholipase L1 (2-acylglycerophosphoethanolamine, n-C18:0) (EC 3.1.1.5), encoded by T537_RS0109805. MetaNetX MNXR80382.
- 1-Acyl-sn-glycero-3-phosphoethanolamine (n-C18:1) + H2O -> sn-Glycero-3-phosphoethanolamine + H+ + octadecenoate (n-C18:1) in the cytoplasm. Lysophospholipase L1 (2-acylglycerophosphoethanolamine, n-C18:1) (EC 3.1.1.5), encoded by T537_RS0109805. MetaNetX MNXR80383.
- 1-Acyl-sn-glycero-3-phosphoglycerol (n-C12:0) + H2O -> laurate + Glycerophosphoglycerol + H+ in the cytoplasm. Lysophospholipase L1 (2-acylglycerophosphoglycerol, n-C12:0) (EC 3.1.1.5), encoded by T537_RS0109805. MetaNetX MNXR94197.
- Glycerophosphoglycerol + H2O -> Glycerol 3-phosphate + Glycerol + H+ in the cytoplasm. Glycerophosphodiester phosphodiesterase (Glycerophosphoglycerol) (EC 3.1.4.46), encoded by T537_RS0100045. MetaNetX MNXR69183.
- 1-Acyl-sn-glycero-3-phosphoglycerol (n-C14:0) + H2O -> Glycerophosphoglycerol + H+ + tetradecanoate (n-C14:0) in the cytoplasm. Lysophospholipase L1 (2-acylglycerophosphoglycerol, n-C14:0) (EC 3.1.1.5), encoded by T537_RS0109805. MetaNetX MNXR94198.
- 1-Acyl-sn-glycero-3-phosphoglycerol (n-C14:1) + H2O -> Glycerophosphoglycerol + H+ + tetradecenoate (n-C14:1) in the cytoplasm. Lysophospholipase L1 (2-acylglycerophosphoglycerol, n-C14:1) (EC 3.1.1.5), encoded by T537_RS0109805. MetaNetX MNXR94199.
- 1-Acyl-sn-glycero-3-phosphoglycerol (n-C16:0) + H2O -> Glycerophosphoglycerol + H+ + Hexadecanoate (n-C16:0) in the cytoplasm. Lysophospholipase L1 (2-acylglycerophosphoglycerol, n-C16:0) (EC 3.1.1.5), encoded by T537_RS0109805. MetaNetX MNXR94200.
- 1-Acyl-sn-glycero-3-phosphoglycerol (n-C16:1) + H2O -> Glycerophosphoglycerol + H+ + Hexadecenoate (n-C16:1) in the cytoplasm. Lysophospholipase L1 (2-acylglycerophosphoglycerol, n-C16:1) (EC 3.1.1.5), encoded by T537_RS0109805. MetaNetX MNXR94201.
- 1-Acyl-sn-glycero-3-phosphoglycerol (n-C18:0) + H2O -> Glycerophosphoglycerol + H+ + octadecanoate (n-C18:0) in the cytoplasm. Lysophospholipase L1 (2-acylglycerophosphoglycerol, n-C18:0) (EC 3.1.1.5), encoded by T537_RS0109805. MetaNetX MNXR94202.
- 1-Acyl-sn-glycero-3-phosphoglycerol (n-C18:1) + H2O -> Glycerophosphoglycerol + H+ + octadecenoate (n-C18:1) in the cytoplasm. Lysophospholipase L1 (2-acylglycerophosphoglycerol, n-C18:1) (EC 3.1.1.5), encoded by T537_RS0109805. MetaNetX MNXR69346.
- 2-dodecanoyl-sn-glycerol 3-phosphate + H2O -> laurate + Glycerol 3-phosphate + 2 H+ in the cytoplasm. Lysophospholipase L2 (2-acylglycerophosphotidate, n-C12:0) (EC 3.1.1.5), encoded by T537_RS0109805. MetaNetX MNXR69347.
- 2-tetradecanoyl-sn-glycerol 3-phosphate + H2O -> Glycerol 3-phosphate + 2 H+ + tetradecanoate (n-C14:0) in the cytoplasm. Lysophospholipase L2 (2-acylglycerophosphotidate, n-C14:0) (EC 3.1.1.5), encoded by T537_RS0109805. MetaNetX MNXR69348.
- 2-tetradec-7-enoyl-sn-glycerol 3-phosphate + H2O -> Glycerol 3-phosphate + 2 H+ + tetradecenoate (n-C14:1) in the cytoplasm. Lysophospholipase L2 (2-acylglycerophosphotidate, n-C14:1) (EC 3.1.1.5), encoded by T537_RS0109805. MetaNetX MNXR69349.
- 2-hexadecanoyl-sn-glycerol 3-phosphate + H2O -> Glycerol 3-phosphate + 2 H+ + Hexadecanoate (n-C16:0) in the cytoplasm. Lysophospholipase L2 (2-acylglycerophosphotidate, n-C16:0) (EC 3.1.1.5), encoded by T537_RS0109805. MetaNetX MNXR83224.
- 2-hexadec-9-enoyl-sn-glycerol 3-phosphate + H2O -> Glycerol 3-phosphate + 2 H+ + Hexadecenoate (n-C16:1) in the cytoplasm. Lysophospholipase L2 (2-acylglycerophosphotidate, n-C16:1) (EC 3.1.1.5), encoded by T537_RS0109805. MetaNetX MNXR80385.
- 2-octadecanoyl-sn-glycerol 3-phosphate + H2O -> Glycerol 3-phosphate + 2 H+ + octadecanoate (n-C18:0) in the cytoplasm. Lysophospholipase L2 (2-acylglycerophosphotidate, n-C18:0) (EC 3.1.1.5), encoded by T537_RS0109805. MetaNetX MNXR83225.
- 2-octadec-11-enoyl-sn-glycerol 3-phosphate + H2O -> Glycerol 3-phosphate + 2 H+ + octadecenoate (n-C18:1) in the cytoplasm. Lysophospholipase L2 (2-acylglycerophosphotidate, n-C18:1) (EC 3.1.1.5), encoded by T537_RS0109805. MetaNetX MNXR69352.
- 2-Acyl-sn-glycero-3-phosphoethanolamine (n-C12:0) + H2O -> laurate + sn-Glycero-3-phosphoethanolamine + H+ in the cytoplasm. Lysophospholipase L2 (2-acylglycerophosphoethanolamine, n-C12:0) (EC 3.1.1.5), encoded by T537_RS0109805. MetaNetX MNXR94217.
- 2-Acyl-sn-glycero-3-phosphoethanolamine (n-C14:0) + H2O -> sn-Glycero-3-phosphoethanolamine + H+ + tetradecanoate (n-C14:0) in the cytoplasm. Lysophospholipase L2 (2-acylglycerophosphoethanolamine, n-C14:0) (EC 3.1.1.5), encoded by T537_RS0109805. MetaNetX MNXR3312.
- 2-Acyl-sn-glycero-3-phosphoethanolamine (n-C14:1) + H2O -> sn-Glycero-3-phosphoethanolamine + H+ + tetradecenoate (n-C14:1) in the cytoplasm. Lysophospholipase L2 (2-acylglycerophosphoethanolamine, n-C14:1) (EC 3.1.1.5), encoded by T537_RS0109805. MetaNetX MNXR94218.
- 2-Acyl-sn-glycero-3-phosphoethanolamine (n-C16:0) + H2O -> sn-Glycero-3-phosphoethanolamine + H+ + Hexadecanoate (n-C16:0) in the cytoplasm. Lysophospholipase L2 (2-acylglycerophosphoethanolamine, n-C16:0) (EC 3.1.1.5), encoded by T537_RS0109805. MetaNetX MNXR69370.
- 2-Acyl-sn-glycero-3-phosphoethanolamine (n-C16:1) + H2O -> sn-Glycero-3-phosphoethanolamine + H+ + Hexadecenoate (n-C16:1) in the cytoplasm. Lysophospholipase L2 (2-acylglycerophosphoethanolamine, n-C16:1) (EC 3.1.1.5), encoded by T537_RS0109805. MetaNetX MNXR94219.
- 2-Acyl-sn-glycero-3-phosphoethanolamine (n-C18:0) + H2O -> sn-Glycero-3-phosphoethanolamine + H+ + octadecanoate (n-C18:0) in the cytoplasm. Lysophospholipase L2 (2-acylglycerophosphoethanolamine, n-C18:0) (EC 3.1.1.5), encoded by T537_RS0109805. MetaNetX MNXR69371.
- 2-Acyl-sn-glycero-3-phosphoethanolamine (n-C18:1) + H2O -> sn-Glycero-3-phosphoethanolamine + H+ + octadecenoate (n-C18:1) in the cytoplasm. Lysophospholipase L2 (2-acylglycerophosphoethanolamine, n-C18:1) (EC 3.1.1.5), encoded by T537_RS0109805. MetaNetX MNXR94220.
- 2-Acyl-sn-glycero-3-phosphoglycerol (n-C12:0) + H2O -> laurate + Glycerophosphoglycerol + H+ in the cytoplasm. Lysophospholipase L2 (2-acylglycerophosphoglycerol, n-C12:0) (EC 3.1.1.5), encoded by T537_RS0109805. MetaNetX MNXR94221.
- 2-Acyl-sn-glycero-3-phosphoglycerol (n-C14:0) + H2O -> Glycerophosphoglycerol + H+ + tetradecanoate (n-C14:0) in the cytoplasm. Lysophospholipase L2 (2-acylglycerophosphoglycerol, n-C14:0) (EC 3.1.1.5), encoded by T537_RS0109805. MetaNetX MNXR94222.
- 2-Acyl-sn-glycero-3-phosphoglycerol (n-C14:1) + H2O -> Glycerophosphoglycerol + H+ + tetradecenoate (n-C14:1) in the cytoplasm. Lysophospholipase L2 (2-acylglycerophosphoglycerol, n-C14:1) (EC 3.1.1.5), encoded by T537_RS0109805. MetaNetX MNXR94223.
- 2-Acyl-sn-glycero-3-phosphoglycerol (n-C16:0) + H2O -> Glycerophosphoglycerol + H+ + Hexadecanoate (n-C16:0) in the cytoplasm. Lysophospholipase L2 (2-acylglycerophosphoglycerol, n-C16:0) (EC 3.1.1.5), encoded by T537_RS0109805. MetaNetX MNXR94224.
- 2-Acyl-sn-glycero-3-phosphoglycerol (n-C16:1) + H2O -> Glycerophosphoglycerol + H+ + Hexadecenoate (n-C16:1) in the cytoplasm. Lysophospholipase L2 (2-acylglycerophosphoglycerol, n-C16:1) (EC 3.1.1.5), encoded by T537_RS0109805. MetaNetX MNXR94225.
- 2-Acyl-sn-glycero-3-phosphoglycerol (n-C18:0) + H2O -> Glycerophosphoglycerol + H+ + octadecanoate (n-C18:0) in the cytoplasm. Lysophospholipase L2 (2-acylglycerophosphoglycerol, n-C18:0) (EC 3.1.1.5), encoded by T537_RS0109805. MetaNetX MNXR94226.
- 2-Acyl-sn-glycero-3-phosphoglycerol (n-C18:1) + H2O -> Glycerophosphoglycerol + H+ + octadecenoate (n-C18:1) in the cytoplasm. Lysophospholipase L2 (2-acylglycerophosphoglycerol, n-C18:1) (EC 3.1.1.5), encoded by T537_RS0109805. MetaNetX MNXR94227.